One subsystem of AGORA2 Escherichia coli NCCP15658, a genome-scale metabolic model of Escherichia coli NCCP15658, version 2.01: 33 reactions and 36 genes.

reaction | equation | compartment | EC | gene rule | PMID
3-hydroxycinnamate hydroxylase | 3-hydroxycinnamic acid + proton + Nicotinamide adenine dinucleotide - reduced + O2 → 2,3-dihydroxicinnamic acid + Water + Nicotinamide adenine dinucleotide | cytosol | 1.14.13.- | WAI_RS0102000 | -
2,3-dihydroxycinnamate 1,2-dioxygenase | 2,3-dihydroxicinnamic acid + O2 → proton + 2-hydroxy-6-ketononatrienedioate | cytosol | 1.13.11.16 | WAI_RS0102005 | -
2-hydroxy-6-ketononotrienedioate hydrolase | Water + 2-hydroxy-6-ketononatrienedioate → Fumarate + proton + 2-Oxopent-4-enoate | cytosol | 3.7.1.14 | WAI_RS0102010 | -
2-oxopent-4-enoate hydratase | Water + 2-Oxopent-4-enoate → 4-Hydroxy-2-oxopentanoate | cytosol | 4.2.1.80 | WAI_RS0102015 or WP_000160723.1 | -
4-hydroxy-2-oxopentanoate aldolase | 4-Hydroxy-2-oxopentanoate → Acetaldehyde + Pyruvate | cytosol | 4.1.3.39 | (WAI_RS0102025 or WP_001013510.1) or (WP_001013510.1 or WAI_RS0102025) | -
3-(3-hydroxy-phenyl)propionate hydroxylase | 3-(3-hydroxy-phenyl)propionate + proton + Nicotinamide adenine dinucleotide - reduced + O2 → 3-(2,3-Dihydroxyphenyl)propanoate + Water + Nicotinamide adenine dinucleotide | cytosol | 1.14.13.- | WAI_RS0102000 | -
2,3-dihydroxypheylpropionate 1,2-dioxygenase | 3-(2,3-Dihydroxyphenyl)propanoate + O2 → proton + 2-Hydroxy-6-oxonona-2,4-diene-1,9-dioate | cytosol | 1.13.11.16 | WAI_RS0102005 | -
2-hydroxy-6-ketonona-2,4-dienedioic acid hydrolase | Water + 2-Hydroxy-6-oxonona-2,4-diene-1,9-dioate → proton + 2-Oxopent-4-enoate + Succinate | cytosol | 3.7.1.- | WAI_RS0102010 | -
3-deoxy-D-arabino-heptulosonate 7-phosphate synthetase | D-Erythrose 4-phosphate + Water + Phosphoenolpyruvate → 2-Dehydro-3-deoxy-D-arabino-heptonate 7-phosphate + hydrogenphosphate | cytosol | 4.1.2.15 | (WAI_RS0111010 or WAI_RS0116895 or WAI_RS0103985) and unknown genes | -
3-dehydroquinate synthase | 2-Dehydro-3-deoxy-D-arabino-heptonate 7-phosphate → 3-Dehydroquinate + hydrogenphosphate | cytosol | 4.2.3.4 | WAI_RS0120835 or WP_000439863.1 | -
3-dehydroquinate dehydratase, irreversible | 3-Dehydroquinate → 3-Dehydroshikimate + Water | cytosol | 4.2.1.10 | WAI_RS0110955 | -
shikimate dehydrogenase | 3-Dehydroshikimate + proton + Nicotinamide adenine dinucleotide phosphate - reduced ⇌ Nicotinamide adenine dinucleotide phosphate + Shikimate | cytosol | 1.1.1.25 | WAI_RS0120400 or WAI_RS0110950 or WP_000451254.1 or WP_000383479.1 | -
shikimate:NAD+ 3-oxidoreductase | Nicotinamide adenine dinucleotide + Shikimate ⇌ 3-Dehydroshikimate + proton + Nicotinamide adenine dinucleotide - reduced | cytosol | - | WP_000383479.1 | -
shikimate kinase | ATP + Shikimate → ADP + proton + Shikimate 5-phosphate | cytosol | 2.7.1.71 | 1169862.3.4225_1.peg | -
3-phosphoshikimate 1-carboxyvinyltransferase | Phosphoenolpyruvate + Shikimate 5-phosphate ⇌ 5-O-(1-Carboxyvinyl)-3-phosphoshikimate + hydrogenphosphate | cytosol | 2.5.1.19 | 1169862.3.1022_6.peg | -
chorismate synthase | 5-O-(1-Carboxyvinyl)-3-phosphoshikimate → chorismate + hydrogenphosphate | cytosol | 4.2.3.5 | 1169862.3.3148.peg | -
chorismate mutase | chorismate → Prephenate | cytosol | 5.4.99.5 | 1169862.3.3416_10_13.peg or 1169862.3.3417_10_23.peg | -
L-arogenate aminotransferase | L-Arogenate + 2-Oxoglutarate ⇌ L-glutamate + Prephenate | cytosol | - | WP_001297164.1 or WAI_RS0119395 | -
Phenylalanine Transaminase | 2-Oxoglutarate + L-phenylalanine ⇌ L-glutamate + keto-phenylpyruvate | cytosol | 2.6.1.1, 2.6.1.42, 2.6.1.5, 2.6.1.57, 2.6.1.58, 2.6.1.9 | 1169862.3.1042_16_21.peg or 1169862.3.1042_16_21.peg or 1169862.3.2737_20.peg or 1169862.3.5035_16.peg | -
L-arogenate:2-oxoglutarate aminotransferase | L-Arogenate + Oxaloacetate ⇌ L-aspartate + Prephenate | cytosol | 2.6.1.57 | 1169862.3.1042_16_21.peg or 1169862.3.1042_16_21.peg or 1169862.3.2737_20.peg or 1169862.3.5035_16.peg | -
prephenate dehydratase | proton + Prephenate → Carbon dioxide + Water + keto-phenylpyruvate | cytosol | 4.2.1.51 | 1169862.3.3416_10_13.peg | -
L-quinate:NADP+ 3-oxidoreductase | Nicotinamide adenine dinucleotide phosphate + Quinate ⇌ 3-Dehydroquinate + proton + Nicotinamide adenine dinucleotide phosphate - reduced | cytosol | - | WP_000383479.1 | -
Quinate:NAD+ 5-oxidoreductase | Nicotinamide adenine dinucleotide + Quinate ⇌ 3-Dehydroquinate + proton + Nicotinamide adenine dinucleotide - reduced | cytosol | - | WP_000383479.1 | -
Melilotate 3-monooxygenase | proton + Melilotate + Nicotinamide adenine dinucleotide - reduced + O2 → 3-(2,3-Dihydroxyphenyl)propanoate + Water + Nicotinamide adenine dinucleotide | cytosol | 1.14.13.4 | WAI_RS0102000 | -
Phenylacetate Coenzyme A Ligase | ATP + Coenzyme A + phenylacetate → AMP + phenylacetyl-CoA(4-) + Diphosphate | cytosol | 6.2.1.30 | - | -
predicted multicomponent oxygenase/reductase subunit for phenylacetic acid degradation | Water + O2 + phenylacetyl-CoA(4-) → cis-dihydrodiol derivative of phenylacetyl-CoA | cytosol | 1.14.13.149 | - | -
Beta-ketoadipyl-CoA thiolase | Coenzyme A + cis-dihydrodiol derivative of phenylacetyl-CoA + Water → Acetyl-CoA + 3-hydroxyadipyl-CoA | cytosol | 2.3.1.16 | - | -
L-Phenylalanine Carboxy-Lyase | proton + L-phenylalanine → Carbon dioxide + 2-phenylethanamine | cytosol | 4.1.1.28, 4.1.1.53 | WP_001005582.1 or WAI_RS0124300 | -
Phenylpropanoate Dioxygenase | proton + Nicotinamide adenine dinucleotide - reduced + O2 + Phenylpropanoate → cis-3-(3-carboxyethyl)-3,5-cyclohexadiene-1,2-diol + Nicotinamide adenine dinucleotide | cytosol | 1.14.12.19 | WAI_RS0116575 or WAI_RS0116580 or (WAI_RS0116585 and WAI_RS0116595) | -
2,3-dihydroxyphenylpropionate dehydrogenase | cis-3-(3-carboxyethyl)-3,5-cyclohexadiene-1,2-diol + Nicotinamide adenine dinucleotide → 3-(2,3-Dihydroxyphenyl)propanoate + proton + Nicotinamide adenine dinucleotide - reduced | cytosol | 1.3.1.87 | WAI_RS0116590 | -
L-Phenylalanine ammonia-lyase | L-phenylalanine ⇌ trans-Cinnamate + Ammonium | cytosol | - | WP_001301840.1 or WAI_RS1000000130715 | -
Cinnamate dioxygenase | trans-Cinnamate + proton + Nicotinamide adenine dinucleotide - reduced + O2 → cis-3-(3-carboxyethenyl)-3,5-cyclohexadiene-1,2-diol + Nicotinamide adenine dinucleotide | cytosol | 1.14.12.19, 1.14.12.- | WAI_RS0116575 or WAI_RS0116580 | -
2,3-dihydroxycinnamate dehydrogenase | cis-3-(3-carboxyethenyl)-3,5-cyclohexadiene-1,2-diol + Nicotinamide adenine dinucleotide → 2,3-dihydroxicinnamic acid + proton + Nicotinamide adenine dinucleotide - reduced | cytosol | 1.3.1.87 | WAI_RS0116590 | -

Genes: WAI_RS0102000, 1169862.3.3416_10_13.peg, 1169862.3.3417_10_23.peg, 1169862.3.3148.peg, WAI_RS0116575, WAI_RS0116580, WAI_RS0111010, WAI_RS0116895, WAI_RS0103985, WAI_RS0116590, WAI_RS0102005, WAI_RS0120835, WP_000439863.1, WAI_RS0110955, WAI_RS0102010, WAI_RS0102025, WP_001013510.1, WP_001297164.1, WAI_RS0119395, 1169862.3.1042_16_21.peg, 1169862.3.2737_20.peg, 1169862.3.5035_16.peg, WAI_RS0102015, WP_000160723.1, WP_001005582.1, WAI_RS0124300, WAI_RS0116585, WAI_RS0116595, 1169862.3.1022_6.peg, WP_001301840.1, WAI_RS1000000130715, WP_000383479.1, WAI_RS0120400, WAI_RS0110950, WP_000451254.1, 1169862.3.4225_1.peg

Subsystem: Phenylalanine metabolism